# Cardiolipin Biosynthesis CL(16:0/16:0/i-19:0/a-25:0) (SMP0301596)

Organism: Mus musculus
Category: Metabolite Pathway / Metabolic

## Summary
Cardiolipin (CL) is an important component of the inner mitochondrial membrane where it constitutes about 20% of the total lipid composition. It is essential for the optimal function of numerous enzymes that are involved in mitochondrial energy metabolism (Wikipedia). Cardiolipin biosynthesis occurs mainly in the mitochondria, but there also exists an alternative synthesis route for CDP-diacylglycerol that takes place in the endoplasmic reticulum. This second route may supplement this pathway. All membrane-localized enzymes are coloured dark green in the image. First, dihydroxyacetone phosphate (or glycerone phosphate) from glycolysis is used by the cytosolic enzyme glycerol-3-phosphate dehydrogenase [NAD(+)] to synthesize sn-glycerol 3-phosphate. Second, the mitochondrial outer membrane enzyme glycerol-3-phosphate acyltransferase esterifies an acyl-group to the sn-1 position of sn-glycerol 3-phosphate to form 1-acyl-sn-glycerol 3-phosphate (lysophosphatidic acid or LPA). Third, the enzyme 1-acyl-sn-glycerol-3-phosphate acyltransferase converts LPA into phosphatidic acid (PA or 1,2-diacyl-sn-glycerol 3-phosphate) by esterifying an acyl-group to the sn-2 position of the glycerol backbone. PA is then transferred to the inner mitochondrial membrane to continue cardiolipin synthesis. Fourth, magnesium-dependent phosphatidate cytidylyltransferase catalyzes the conversion of PA into CDP-diacylglycerol. Fifth, CDP-diacylglycerol--glycerol-3-phosphate 3-phosphatidyltransferase synthesizes phosphatidylglycerophosphate (PGP). Sixth, phosphatidylglycerophosphatase and protein-tyrosine phosphatase dephosphorylates PGP to form phosphatidylglycerol (PG). Last, cardiolipin synthase catalyzes the synthesis of cardiolipin by transferring a phosphatidyl group from a second CDP-diacylglycerol to PG. It requires a divalent metal cation cofactor.

## Proteins
Glycerol-3-phosphate dehydrogenase [NAD(+)], cytoplasmic (Gpd1, P13707); Glycerol-3-phosphate dehydrogenase [NAD(+)], cytoplasmic (Gpd1, Q5DTS5); 1-Acyl-sn-glycerol-3-phosphate acyltransferase epsilon (Agpat5, Q9D1E8); 1-acyl-sn-glycerol-3-phosphate acyltransferase epsilon (Agpat5, Q8CGN6); Phosphatidate cytidylyltransferase 2 (Cds2, Q99L43); Phosphatidate cytidylyltransferase 2 (Cds2, Q6NSU1); CDP-diacylglycerol--glycerol-3-phosphate 3-phosphatidyltransferase, mitochondrial (Pgs1, Q8BHF7); CDP-diacylglycerol--glycerol-3-phosphate 3-phosphatidyltransferase, mitochondrial (Pgs1, Q8R4R7); Phosphatidylglycerophosphatase and protein-tyrosine phosphatase 1 (Ptpmt1, Q66GT5); Phosphatidylglycerophosphatase and protein-tyrosine phosphatase 1 (Ptpmt1, Q9D622); Glycerol-3-phosphate acyltransferase; Cardiolipin synthase

## Genes in the diagram
Gpam, Crls1

## Metabolites
CDP-DG(14:0/14:0); CDP-DG(16:0/14:0); Coenzyme A; Cytidine monophosphate; Cytidine triphosphate; Dihydroxyacetone phosphate; Glycerol 3-phosphate; Hydrogen Ion; LysoPA(16:0/0:0); NAD; NADH; Oleoyl-CoA; PA(16:0/14:0); PG(16:0/16:0); PGP(16:0/14:0); Phosphate; Pyrophosphate; Tetradecanoyl-CoA ; Water

## Reactions among these elements
1. Dihydroxyacetone phosphate + NADH => Glycerol 3-phosphate + NAD; catalyst: Glycerol-3-phosphate dehydrogenase [NAD(+)], cytoplasmic (Gpd1)

## References
PMID 3027100, PMID 3755721, PMID 3015943, PMID 1721057, PMID 16682971, PMID 16141072